Nucleotide interconversion in an organism or community that the file does not name
Subsystem of Tepidimicrobiaceae_MAG_02_testmultiplegenomes (TheMEMOLab/SalmonMicrobialGenomeAtlas_SMGA), a genome-scale metabolic model of an organism or community that the file does not name. It holds 55 reactions and 32 genes.

- AMP + ATP ⇌ 2 ADP in the cytosol. Adenylate Kinase (EC 2.7.4.3), encoded by Tepidimicrobiaceae_MAG_02__testmultiplegenomes.RAST.CDS.1490.
- AMP + triphosphate(5-) ⇌ ADP + Diphosphate in the cytosol. adenylate kinase (Inorganic triphosphate) (EC 2.7.4.3), encoded by Tepidimicrobiaceae_MAG_02__testmultiplegenomes.RAST.CDS.1490.
- ATP → 3,5-cyclic AMP(1-) + Diphosphate in the cytosol. Adenylate Cyclase (EC 4.6.1.1), encoded by Tepidimicrobiaceae_MAG_02__testmultiplegenomes.RAST.CDS.1892.
- ADPribose + H2O → AMP + 2 H+ + alpha-D-Ribose 5-phosphate in the cytosol. ADPribose Diphosphatase (EC 3.6.1.13), encoded by Tepidimicrobiaceae_MAG_02__testmultiplegenomes.RAST.CDS.2129.
- P(1),P(4)-bis(5-adenosyl) tetraphosphate(4-) + H2O → AMP + ATP + 2 H+ in the cytosol. Ap4A Hydrolase, Asymmetrically (EC 3.6.1.17, 3.6.1.61), encoded by Tepidimicrobiaceae_MAG_02__testmultiplegenomes.RAST.CDS.2314.
- H2O + adenosine 3,5-bismonophosphate(4-) → AMP + phosphate in the cytosol. 3, 5-Bisphosphate Nucleotidase (EC 3.1.3.7, 3.1.3.97), no gene assigned.
- ATP + Ammonium + UTP → ADP + CTP + 2 H+ + phosphate in the cytosol. CTP Synthase (NH3) (EC 6.3.4.2), encoded by Tepidimicrobiaceae_MAG_02__testmultiplegenomes.RAST.CDS.561 or Tepidimicrobiaceae_MAG_02__testmultiplegenomes.RAST.CDS.609.
- CTP + H2O → CMP + H+ + Diphosphate in the cytosol. Nucleoside triphosphate pyrophosphorylase (ctp) (EC 3.6.1.65, 3.6.1.8, 3.6.1.9), encoded by Tepidimicrobiaceae_MAG_02__testmultiplegenomes.RAST.CDS.1984.
- CTP + Reduced thioredoxin → dCTP + H2O + Oxidized thioredoxin in the cytosol. ribonucleoside-triphosphate reductase (CTP) (EC 1.17.4.2), encoded by Tepidimicrobiaceae_MAG_02__testmultiplegenomes.RAST.CDS.1448.
- Cytidine + H2O → cytosine + D-ribose in the cytosol. Cytidine hydrolase (EC 3.2.2.3, 3.2.2.8), encoded by Tepidimicrobiaceae_MAG_02__testmultiplegenomes.RAST.CDS.1612.
- ATP + Cytidine → ADP + CMP + H+ in the cytosol. ATPcytidine 5-Phosphotransferase (EC 2.7.1.213, 2.7.1.48), encoded by Tepidimicrobiaceae_MAG_02__testmultiplegenomes.RAST.CDS.780.
- Cytidine + GTP → CMP + GDP + H+ in the cytosol. cytidine kinase (GTP) (EC 2.7.1.213, 2.7.1.48), encoded by Tepidimicrobiaceae_MAG_02__testmultiplegenomes.RAST.CDS.780.
- Cytidine + ITP(3-) → CMP + H+ + IDP(3-) in the cytosol. ITPcytidine 5-phosphotransferase, encoded by Tepidimicrobiaceae_MAG_02__testmultiplegenomes.RAST.CDS.780.
- Cytidine + UTP → CMP + H+ + UDP in the cytosol. UTPcytidine 5-phosphotransferase, encoded by Tepidimicrobiaceae_MAG_02__testmultiplegenomes.RAST.CDS.780.
- ATP + CMP ⇌ ADP + CDP in the cytosol. Cytidylate Kinase (CMP) (EC 2.7.4.14, 2.7.4.25), encoded by Tepidimicrobiaceae_MAG_02__testmultiplegenomes.RAST.CDS.2106.
- ATP + dCMP ⇌ ADP + dCDP in the cytosol. Cytidylate Kinase (dCMP) (EC 2.7.4.13, 2.7.4.14, 2.7.4.25), encoded by Tepidimicrobiaceae_MAG_02__testmultiplegenomes.RAST.CDS.2106.
- ATP + Deoxyuridine → ADP + dUMP + H+ in the cytosol. Deoxyuridine Kinase (ATP:Deoxyuridine) (EC 2.7.1.145, 2.7.1.21), encoded by Tepidimicrobiaceae_MAG_02__testmultiplegenomes.RAST.CDS.2692.
- ATP + dUMP ⇌ ADP + dUDP in the cytosol. ATP:dUMP Phosphotransferase, encoded by Tepidimicrobiaceae_MAG_02__testmultiplegenomes.RAST.CDS.2278.
- Deoxyuridine + phosphate ⇌ 2-Deoxy-D-ribose 1-phosphate + uracil in the cytosol. Deoxyuridine Phosphorylase (EC 2.4.2.1, 2.4.2.2, 2.4.2.3), encoded by (Tepidimicrobiaceae_MAG_02__testmultiplegenomes.RAST.CDS.1818 or Tepidimicrobiaceae_MAG_02__testmultiplegenomes.RAST.CDS.1606) or Tepidimicrobiaceae_MAG_02__testmultiplegenomes.RAST.CDS.2126.
- H2O + Inosine → Hypoxanthine + D-ribose in the cytosol. Inosine hydrolase (EC 3.2.2.1, 3.2.2.2, 3.2.2.8), encoded by Tepidimicrobiaceae_MAG_02__testmultiplegenomes.RAST.CDS.1612.
- H2O + Hypoxanthine + NAD+ → H+ + NADH + Xanthine in the cytosol. hypoxanthine dehydrogenase (EC 1.17.1.4), encoded by Tepidimicrobiaceae_MAG_02__testmultiplegenomes.RAST.CDS.151.
- phosphate + xanthosine ⇌ alpha-D-Ribose 1-phosphate + Xanthine in the cytosol. Purine-Nucleoside Phosphorylase (Xanthosine) (EC 2.4.2.-, 2.4.2.1), encoded by Tepidimicrobiaceae_MAG_02__testmultiplegenomes.RAST.CDS.1818 or Tepidimicrobiaceae_MAG_02__testmultiplegenomes.RAST.CDS.1606.
- Adenosine + phosphate ⇌ Adenine + alpha-D-Ribose 1-phosphate in the cytosol. Purine-Nucleoside Phosphorylase (Adenosine) (EC 2.4.2.1), encoded by Tepidimicrobiaceae_MAG_02__testmultiplegenomes.RAST.CDS.1818 or Tepidimicrobiaceae_MAG_02__testmultiplegenomes.RAST.CDS.1606.
- Adenine + H2O + H+ → Hypoxanthine + Ammonium in the cytosol. adenine deaminase (EC 3.5.4.2), encoded by Tepidimicrobiaceae_MAG_02__testmultiplegenomes.RAST.CDS.294 or Tepidimicrobiaceae_MAG_02__testmultiplegenomes.RAST.CDS.2172 or Tepidimicrobiaceae_MAG_02__testmultiplegenomes.RAST.CDS.697 or Tepidimicrobiaceae_MAG_02__testmultiplegenomes.RAST.CDS.71.
- dAMP(2-) + H2O → 2-deoxyadenosine + phosphate in the cytosol. 5-Nucleotidase (dAMP) (EC 3.1.3.5, 3.1.3.89), encoded by Tepidimicrobiaceae_MAG_02__testmultiplegenomes.RAST.CDS.2551.
- AMP + H2O → Adenosine + phosphate in the cytosol. 5-Nucleotidase (AMP) (EC 3.1.3.5), encoded by Tepidimicrobiaceae_MAG_02__testmultiplegenomes.RAST.CDS.2551.
- GTP + H2O → GDP + H+ + phosphate in the cytosol. nucleoside-triphosphatase (GTP) (EC 3.6.1.15, 3.6.1.5, 3.6.5.1), encoded by Tepidimicrobiaceae_MAG_02__testmultiplegenomes.RAST.CDS.1382.
- dITP(4-) + H2O → 2-deoxyinosine 5-phosphate(2-) + H+ + Diphosphate in the cytosol. Nucleoside Triphosphate Pyrophosphorylase (dITP) (EC 3.6.1.-, 3.6.1.66), encoded by Tepidimicrobiaceae_MAG_02__testmultiplegenomes.RAST.CDS.1915.
- H2O + XTP → H+ + Diphosphate + Xanthosine 5-phosphate in the cytosol. Nucleoside Triphosphate Pyrophosphorylase (XTP) (EC 3.6.1.-, 3.6.1.66), encoded by Tepidimicrobiaceae_MAG_02__testmultiplegenomes.RAST.CDS.1915.
- ATP + L-glutamine + H2O + Xanthosine 5-phosphate → AMP + L-glutamate + GMP + 2 H+ + Diphosphate in the cytosol. GMP Synthase (EC 6.3.5.2), encoded by Tepidimicrobiaceae_MAG_02__testmultiplegenomes.RAST.CDS.748 or Tepidimicrobiaceae_MAG_02__testmultiplegenomes.RAST.CDS.748.
- ATP + GMP ⇌ ADP + GDP in the cytosol. Guanylate Kinase (GMP:ATP) (EC 2.7.4.8), encoded by Tepidimicrobiaceae_MAG_02__testmultiplegenomes.RAST.CDS.166.
- dATP + GMP ⇌ dADP + GDP in the cytosol. guanylate kinase (GMPdATP) (EC 2.7.4.8), encoded by Tepidimicrobiaceae_MAG_02__testmultiplegenomes.RAST.CDS.166.
- ATP + dAMP(2-) ⇌ ADP + dADP in the cytosol. ATP:AMP Phosphotransferase Ec:2.7.4.11, encoded by Tepidimicrobiaceae_MAG_02__testmultiplegenomes.RAST.CDS.1490.
- GMP + H2O → Guanosine + phosphate in the cytosol. 5-Nucleotidase (GMP) (EC 3.1.3.5), encoded by Tepidimicrobiaceae_MAG_02__testmultiplegenomes.RAST.CDS.2551.
- H2O + Xanthosine 5-phosphate → phosphate + xanthosine in the cytosol. 5-Nucleotidase (XMP) (EC 3.1.3.5), encoded by Tepidimicrobiaceae_MAG_02__testmultiplegenomes.RAST.CDS.2551.
- ATP + H2O → AMP + H+ + Diphosphate in the cytosol. Nucleoside triphosphate pyrophosphorylase (atp) (EC 3.6.1.8, 3.6.1.9), encoded by Tepidimicrobiaceae_MAG_02__testmultiplegenomes.RAST.CDS.1984.
- H2O + UTP → H+ + Diphosphate + UMP in the cytosol. Nucleoside triphosphate pyrophosphorylase (utp) (EC 3.6.1.8, 3.6.1.9), encoded by Tepidimicrobiaceae_MAG_02__testmultiplegenomes.RAST.CDS.1984.
- ATP + UMP ⇌ ADP + UDP in the cytosol. UMP Kinase (EC 2.7.4.14, 2.7.4.22, 2.7.4.4), encoded by Tepidimicrobiaceae_MAG_02__testmultiplegenomes.RAST.CDS.2716.
- H2O + ITP(3-) → H+ + IMP + Diphosphate in the cytosol. Nucleoside Triphosphate Pyrophosphorylase (ITP) (EC 3.6.1.-, 3.6.1.8, 3.6.1.9), encoded by Tepidimicrobiaceae_MAG_02__testmultiplegenomes.RAST.CDS.1915.
- H2O + IMP + NAD+ → H+ + NADH + Xanthosine 5-phosphate in the cytosol. IMP Dehydrogenase (EC 1.1.1.205), encoded by Tepidimicrobiaceae_MAG_02__testmultiplegenomes.RAST.CDS.749.
- H2O + Guanosine 3,5-bis(diphosphate) → GDP + Diphosphate in the cytosol. guanosine-3,5-bis(diphosphate) 3-diphosphatase (EC 3.1.7.2), encoded by Tepidimicrobiaceae_MAG_02__testmultiplegenomes.RAST.CDS.2503.
- GDP + Reduced thioredoxin → dGDP + H2O + Oxidized thioredoxin in the cytosol. Ribonucleoside-Diphosphate Reductase (GDP) (EC 1.17.4.1), encoded by Tepidimicrobiaceae_MAG_02__testmultiplegenomes.RAST.CDS.966.
- ATP + dGMP ⇌ ADP + dGDP in the cytosol. Deoxyguanylate Kinase (dGMP:ATP) (EC 2.7.4.12, 2.7.4.13, 2.7.4.8), encoded by Tepidimicrobiaceae_MAG_02__testmultiplegenomes.RAST.CDS.166.
- ATP + Reduced thioredoxin → dATP + H2O + Oxidized thioredoxin in the cytosol. ribonucleoside-triphosphate reductase (ATP) (EC 1.17.4.2), encoded by Tepidimicrobiaceae_MAG_02__testmultiplegenomes.RAST.CDS.1448.
- GTP + Reduced thioredoxin → dGTP + H2O + Oxidized thioredoxin in the cytosol. ribonucleoside-triphosphate reductase (GTP) (EC 1.17.4.2), encoded by Tepidimicrobiaceae_MAG_02__testmultiplegenomes.RAST.CDS.1448.
- dGTP + H2O → dGMP + H+ + Diphosphate in the cytosol. Nucleoside triphosphate pyrophosphorylase (dgtp) (EC 3.6.1.-, 3.6.1.19, 3.6.1.9), encoded by Tepidimicrobiaceae_MAG_02__testmultiplegenomes.RAST.CDS.1984.
- dGMP + H2O → Deoxyguanosine + phosphate in the cytosol. 5-Nucleotidase (dGMP) (EC 3.1.3.5, 3.1.3.89), encoded by Tepidimicrobiaceae_MAG_02__testmultiplegenomes.RAST.CDS.2551.
- Reduced thioredoxin + UTP → dUTP + H2O + Oxidized thioredoxin in the cytosol. ribonucleoside-triphosphate reductase (UTP) (EC 1.17.4.2), encoded by Tepidimicrobiaceae_MAG_02__testmultiplegenomes.RAST.CDS.1448.
- ATP + H+ + sulfate → 5-adenylyl sulfate(2-) + Diphosphate in the cytosol. Sulfate Adenylyltransferase (EC 2.7.7.4), encoded by Tepidimicrobiaceae_MAG_02__testmultiplegenomes.RAST.CDS.1218.
- 5-adenylyl sulfate(2-) + ATP → ADP + H+ + Phosphoadenosine phosphosulfate in the cytosol. Adenylyl-Sulfate Kinase (EC 2.7.1.25), encoded by Tepidimicrobiaceae_MAG_02__testmultiplegenomes.RAST.CDS.1219.
- ATP + Thymidine → ADP + dTMP + H+ in the cytosol. Thymidine Kinase (ATP:Thymidine) (EC 2.7.1.145, 2.7.1.21), encoded by Tepidimicrobiaceae_MAG_02__testmultiplegenomes.RAST.CDS.2692.
- ATP + dTMP → ADP + dTDP in the cytosol. DTMP Kinase (EC 2.7.4.12, 2.7.4.13, 2.7.4.9), encoded by Tepidimicrobiaceae_MAG_02__testmultiplegenomes.RAST.CDS.2278.
- ATP + dTDP ⇌ ADP + dTTP in the cytosol. Nucleoside-Diphosphate Kinase (ATP:dTDP) (EC 2.7.4.6), no gene assigned.
- dTTP + H2O → dTMP + H+ + Diphosphate in the cytosol. Nucleoside triphosphate pyrophosphorylase (dttp) (EC 3.6.1.19, 3.6.1.9), encoded by Tepidimicrobiaceae_MAG_02__testmultiplegenomes.RAST.CDS.1984.
- H2O + Uridine → D-ribose + uracil in the cytosol. Uridine hydrolase (EC 3.2.2.3), encoded by Tepidimicrobiaceae_MAG_02__testmultiplegenomes.RAST.CDS.1612.